Cardiolipin Biosynthesis CL(8:0/a-15:0/a-15:0/a-25:0) (SMP0543150)

Organism: Bos taurus
Category: Metabolite Pathway / Metabolic
Propagated by homology from SMP0359266

Summary
Cardiolipin (CL) is an important component of the inner mitochondrial membrane where it constitutes about 20% of the total lipid composition. It is essential for the optimal function of numerous enzymes that are involved in mitochondrial energy metabolism (Wikipedia). Cardiolipin biosynthesis occurs mainly in the mitochondria, but there also exists an alternative synthesis route for CDP-diacylglycerol that takes place in the endoplasmic reticulum. This second route may supplement this pathway. All membrane-localized enzymes are coloured dark green in the image. First, dihydroxyacetone phosphate (or glycerone phosphate) from glycolysis is used by the cytosolic enzyme glycerol-3-phosphate dehydrogenase [NAD(+)] to synthesize sn-glycerol 3-phosphate. Second, the mitochondrial outer membrane enzyme glycerol-3-phosphate acyltransferase esterifies an acyl-group to the sn-1 position of sn-glycerol 3-phosphate to form 1-acyl-sn-glycerol 3-phosphate (lysophosphatidic acid or LPA). Third, the enzyme 1-acyl-sn-glycerol-3-phosphate acyltransferase converts LPA into phosphatidic acid (PA or 1,2-diacyl-sn-glycerol 3-phosphate) by esterifying an acyl-group to the sn-2 position of the glycerol backbone. PA is then transferred to the inner mitochondrial membrane to continue cardiolipin synthesis. Fourth, magnesium-dependent phosphatidate cytidylyltransferase catalyzes the conversion of PA into CDP-diacylglycerol. Fifth, CDP-diacylglycerol--glycerol-3-phosphate 3-phosphatidyltransferase synthesizes phosphatidylglycerophosphate (PGP). Sixth, phosphatidylglycerophosphatase and protein-tyrosine phosphatase dephosphorylates PGP to form phosphatidylglycerol (PG). Last, cardiolipin synthase catalyzes the synthesis of cardiolipin by transferring a phosphatidyl group from a second CDP-diacylglycerol to PG. It requires a divalent metal cation cofactor.

Reactions among these elements
1. Dihydroxyacetone phosphate + NADH => Glycerol 3-phosphate + NAD; catalyst: Glycerol-3-phosphate dehydrogenase [NAD(+)], cytoplasmic (GPD1)
2. Octanoyl-CoA + Glycerol 3-phosphate => Coenzyme A + LysoPA(8:0/0:0); catalyst: Glycerol-3-phosphate acyltransferase (GNPAT)
3. LysoPA(8:0/0:0) + Anteisopentadecanoyl-CoA => Coenzyme A + PA(8:0/a-15:0); catalyst: 1-Acyl-sn-glycerol-3-phosphate acyltransferase epsilon

Proteins
Glycerol-3-phosphate dehydrogenase [NAD(+)], cytoplasmic (GPD1, Q5EA88); Glycerol-3-phosphate dehydrogenase [NAD(+)], cytoplasmic (GPD1, Q2HJE6); Phosphatidate cytidylyltransferase 2 (CDS2, A0JNC1); CDP-diacylglycerol--glycerol-3-phosphate 3-phosphatidyltransferase, mitochondrial (PGS1, Q2KJ28); Glycerol-3-phosphate acyltransferase; 1-Acyl-sn-glycerol-3-phosphate acyltransferase epsilon; Phosphatidylglycerophosphatase and protein-tyrosine phosphatase 1; Cardiolipin synthase

Genes in the diagram
GPAM, AGPAT4, PTPMT1, CRLS1

Metabolites
Anteisopentadecanoyl-CoA; CDP-DG(a-15:0/a-25:0); Coenzyme A; Cytidine monophosphate; Cytidine triphosphate; Dihydroxyacetone phosphate; Glycerol 3-phosphate; Hydrogen Ion; LysoPA(8:0/0:0); NAD; NADH; Octanoyl-CoA; PA(8:0/a-15:0); PG(16:0/16:0); Phosphate; Pyrophosphate; Water

References
PMID 16305752, PMID 16276094, PMID 19393038